Propanoate metabolism in Staphylococcus aureus M1060
Subsystem of AGORA2 Staphylococcus aureus M1060, a genome-scale metabolic model of Staphylococcus aureus M1060, version 2.01. It holds 5 reactions and 7 genes.

- Acetoacetate + ATP + CoA -> Acetoacetyl-CoA + AMP + Diphosphate in the cytosol. Acetoacetyl Coenzyme A:Acetate Coa-Transferase (EC 6.2.1.16), encoded by unknown gene and (I891_RS08580 or I891_RS08310 or I891_RS10185). Rhea 16120; KEGG R01357; MetaNetX MNXR95136.
- 2-Oxobutanoate + CoA -> Formate + Propanoyl-CoA in the cytosol. 2-Oxobutanoate formate lyase (EC 2.3.1.54), encoded by I891_RS08540. MetaNetX MNXR3938.
- phosphate + Propanoyl-CoA -> CoA + Propanoyl phosphate in the cytosol. Phosphate acetyltransferase (EC 2.3.1.8), encoded by I891_RS10250. MetaNetX MNXR4501.
- ADP + Propanoyl phosphate <-> ATP + Propionate in the cytosol. Propionate kinase (EC 2.7.2.1), encoded by I891_RS15915. MetaNetX MNXR4375.
- ATP + CoA + Propionate -> ADP + phosphate + Propanoyl-CoA in the cytosol. Acetate Coenzyme A Ligase (ADP-Forming) (EC 6.2.1.13), encoded by I891_RS16025 and unknown gene. MetaNetX MNXR95221.

Genes: I891_RS08580, I891_RS08310, I891_RS10185, I891_RS16025, I891_RS08540, I891_RS15915, I891_RS10250